Bile Acid Biosynthesis in Homo sapiens
Subsystem of mcadre_results (LewisLabUCSD/iCHO3K), a genome-scale metabolic model of Homo sapiens. It holds 32 reactions and 14 genes.

reaction | equation | compartment | EC | gene rule | PMID
aldo-keto reductase family 1, member D1 (delta 4-3-ketosteroid-5-beta-reductase) | H+ + NADPH + 7alpha-Hydroxycholest-4-en-3-one => NADP+ + 7alpha-Hydroxy-5beta-cholestan-3-one | cytosol | 1.3.99.6 | AKR1D1 | -
aldo-keto reductase family 1, member C4 (chlordecone reductase; 3-alpha hydroxysteroid dehydrogenase, type I; dihydrodiol dehydrogenase 4) | H+ + NADH + 7alpha-Hydroxy-5beta-cholestan-3-one => NAD+ + 3alpha,7alpha-Dihydroxy-5beta-cholestane | cytosol | 1.1.1.50 | AKR1C4 | -
aldo-keto reductase family 1, member D1 (delta 4-3-ketosteroid-5-beta-reductase) | H+ + NADPH + 7alpha,12alpha-Dihydroxycholest-4-en-3-one => NADP+ + 7alpha,12alpha-Dihydroxy-5beta-cholestan-3-one | cytosol | 1.3.99.6 | AKR1D1 | -
aldo-keto reductase family 1, member C4 (chlordecone reductase; 3-alpha hydroxysteroid dehydrogenase, type I; dihydrodiol dehydrogenase 4) | H+ + NADH + 7alpha,12alpha-Dihydroxy-5beta-cholestan-3-one => NAD+ + 3alpha,7alpha,12alpha-Trihydroxy-5beta-cholestane | cytosol | 1.1.1.50 | AKR1C4 | -
cholesterol 25-hydroxylase | Cholesterol + H+ + NADPH + O2 => H2O + NADP+ + 25-Hydroxycholesterol | endoplasmic reticulum | - | CH25H | -
oxysterol 7alpha-hydroxylase | H+ + NADPH + O2 + 25-Hydroxycholesterol => H2O + NADP+ + 7-alpha,25-Dihydroxycholesterol | endoplasmic reticulum | 1.14.13.100 | CYP7B1 | -
5-beta-cholestane-3-alpha,7-alpha,12-alpha-triol 27-hydroxylase | H+ + NADPH + O2 + 3alpha,7alpha,12alpha-Trihydroxy-5beta-cholestane => H2O + NADP+ + 3alpha,7alpha,12alpha,26-Tetrahydroxy-5beta-cholestane | mitochondrion | 1.14.13.15 | CYP27A1 | -
5-beta-cholestane-3-alpha,7-alpha,12-alpha-triol 27-hydroxylase | NADP+ + 3alpha,7alpha,12alpha,26-Tetrahydroxy-5beta-cholestane => H+ + NADPH + 3alpha,7alpha,12alpha-Trihydroxy-5beta-cholestan-26-al | mitochondrion | - | CYP27A1 | -
5-beta-cholestane-3-alpha,7-alpha,12-alpha-triol 27-hydroxylase | NADPH + O2 + 3alpha,7alpha,12alpha-Trihydroxy-5beta-cholestan-26-al => H2O + NADP+ + 3alpha,7alpha,12alpha-Trihydroxy-5beta-cholestanoate | mitochondrion | 1.14.13.15 | CYP27A1 | -
5-beta-cytochrome P450, family 27, subfamily A, polypeptide 1 | H+ + NADPH + O2 + 3alpha,7alpha-Dihydroxy-5beta-cholestane => H2O + NADP+ + 3alpha,7alpha,26-Trihydroxy-5beta-cholestane | mitochondrion | 1.14.13.15 | CYP27A1 | -
5-beta-cytochrome P450, family 27, subfamily A, polypeptide 1 | H+ + NADPH + O2 + 3alpha,7alpha,26-Trihydroxy-5beta-cholestane => 2 H2O + NADP+ + 3alpha,7alpha-Dihydroxy-5beta-cholestan-26-al | mitochondrion | - | CYP27A1 | -
Cytochrome P450 27 | NADPH + O2 + 3alpha,7alpha-Dihydroxy-5beta-cholestan-26-al => 3alpha,7alpha-Dihydroxy-5beta-cholestanate + H2O + NADP+ | mitochondrion | 1.14.13.15 | CYP27A1 | -
cytochrome P450, family 7, subfamily A, polypeptide 1 | Cholesterol + H+ + NADPH + O2 => H2O + NADP+ + 7 alpha-Hydroxycholesterol | endoplasmic reticulum | 1.14.13.17 | CYP7A1 | -
hydroxy-delta-5-steroid dehydrogenase, 3 beta- and steroid delta-isomerase 7 | NAD+ + 7 alpha-Hydroxycholesterol => H+ + NADH + 7alpha-Hydroxycholest-4-en-3-one | endoplasmic reticulum | 1.1.1.181 | HSD3B7 | -
sterol 12-alpha-hydroxylase (nadh) | H+ + NADH + O2 + 7alpha-Hydroxycholest-4-en-3-one => H2O + NAD+ + 7alpha,12alpha-Dihydroxycholest-4-en-3-one | endoplasmic reticulum | - | CYP8B1 | -
hydroxy-delta-5-steroid dehydrogenase, 3 beta- and steroid delta-isomerase 7 | NADP+ + 7 alpha-Hydroxycholesterol => H+ + NADPH + 7alpha-Hydroxycholest-4-en-3-one | endoplasmic reticulum | 1.1.1.181 | HSD3B7 | -
Very-long-chain-fatty-acid-CoA ligase | ATP + CoA + 3alpha,7alpha-Dihydroxy-5beta-cholestanate => AMP + 3alpha,7alpha-Dihydroxy-5beta-cholestanoyl-CoA + Diphosphate | peroxisome | 6.2.1.7 | SLC27A2 | -
alpha-methylacyl-CoA racemase (reductase) | 3alpha,7alpha-Dihydroxy-5beta-cholestanoyl-CoA + 0.5 O2 => 3alpha,7alpha-Dihydroxy-5beta-cholest-24-enoyl-CoA + H2O | peroxisome | - | (AMACR) or (AMACR) | -
acyl-Coenzyme A oxidase 2, branched chain | 3alpha,7alpha-Dihydroxy-5beta-cholest-24-enoyl-CoA + FADH2 + 0.5 O2 => FAD + 3alpha,7alpha,24-Trihydroxy-5beta-cholestanoyl-CoA | peroxisome | - | ACOX2 | -
hydroxysteroid (17-beta) dehydrogenase 4 | H+ + NADPH + O2 + 3alpha,7alpha,24-Trihydroxy-5beta-cholestanoyl-CoA => 3alpha,7alpha,12alpha,26-Tetrahydroxy-5beta-cholestane + 2 H2O + NADP+ | peroxisome | - | HSD17B4 | -
peroxisomal thiolase 2 | CoA + 3alpha,7alpha,12alpha,26-Tetrahydroxy-5beta-cholestane => Chenodeoxyglycocholoyl-CoA + Propanoyl-CoA | peroxisome | - | SCP2 | -
bile acid Coenzyme A: amino acid N-acyltransferase | Chenodeoxyglycocholoyl-CoA + Glycine => CoA + Chenodeoxyglycocholate | peroxisome | 2.3.1.65 | BAAT | -
peroxisomal thiolase 2 | CoA + 3alpha,7alpha-Dihydroxy-5beta-cholestanoyl-CoA + O2 => chenodeoxycholoyl coenzyme a + H2O + Propanoyl-CoA | peroxisome | - | SCP2 | -
bile acid Coenzyme A: amino acid N-acyltransferase | chenodeoxycholoyl coenzyme a + Glycine => CoA + glycochenodeoxycholate | peroxisome | 2.3.1.65 | BAAT | -
bile acid Coenzyme A: amino acid N-acyltransferase | chenodeoxycholoyl coenzyme a + Taurine => CoA + taurochenodeoxycholate | peroxisome | 2.3.1.65 | BAAT | -
Very-long-chain-fatty-acid-CoA ligase | ATP + CoA + 3alpha,7alpha,12alpha-Trihydroxy-5beta-cholestanoate => AMP + 3alpha,7alpha,12alpha-Trihydroxy-5beta-cholestanoyl-CoA + Diphosphate | peroxisome | 6.2.1.7 | SLC27A2 | -
alpha-methylacyl-CoA racemase | 3alpha,7alpha,12alpha-Trihydroxy-5beta-cholestanoyl-CoA => 3alpha,7alpha,12alpha-Trihydroxy-5beta-cholestanoyl-CoA(S) | peroxisome | - | (AMACR) or (AMACR) | -
acyl-Coenzyme A oxidase 2, branched chain | 3alpha,7alpha,12alpha-Trihydroxy-5beta-cholestanoyl-CoA(S) + FADH2 + O2 => 3alpha,7alpha,12alpha-Trihydroxy-5beta-cholest-24-enoyl-CoA + FAD + 2 H2O | peroxisome | - | ACOX2 | -
hydroxysteroid (17-beta) dehydrogenase 4 | 3alpha,7alpha,12alpha-Trihydroxy-5beta-cholest-24-enoyl-CoA + H+ + NADPH + O2 => 3alpha,7alpha,12alpha-Trihydroxy-5beta-24-oxocholestanoyl-CoA + H2O + NADP+ | peroxisome | - | HSD17B4 | -
peroxisomal thiolase 2 | 3alpha,7alpha,12alpha-Trihydroxy-5beta-24-oxocholestanoyl-CoA + CoA => Choloyl-CoA + Propanoyl-CoA | peroxisome | 2.3.1.176 | SCP2 | -
bile acid Coenzyme A: amino acid N-acyltransferase | Choloyl-CoA + Glycine => CoA + glycocholate | peroxisome | 2.3.1.65 | BAAT | -
bile acid Coenzyme A: amino acid N-acyltransferase | Choloyl-CoA + Taurine => CoA + taurocholic acid | peroxisome | 2.3.1.65 | BAAT | -

Genes: ACOX2, AKR1C4, AKR1D1, AMACR, BAAT, CH25H, HSD17B4, HSD3B7, CYP27A1, CYP7A1, CYP7B1, CYP8B1, SCP2, SLC27A2